One subsystem of Roseibium_suaedae (AuReMe/HoloInteract), a genome-scale metabolic model of Roseibium suaedae: 4 reactions and 6 genes.

1. IMP dehydrogenase
   IMP + H2O + NAD+ ⇌ XMP + NADH + H+  (cytosol)
   Genes: BUA94_RS14255

2. bifunctional metallophosphatase/5'-nucleotidase
   XMP + H2O → xanthosine + phosphate  (cytosol)
   Genes: BUA94_RS04900

3. purine-nucleoside phosphorylase
   xanthosine + phosphate ⇌ xanthine + α-D-ribose-1-phosphate  (cytosol)
   Genes: BUA94_RS01945

4. xanthine dehydrogenase molybdopterin binding subunit
   xanthine + NAD+ + H2O ⇌ urate + NADH + H+  (cytosol)
   Genes: (BUA94_RS22600) or (BUA94_RS22605) or (BUA94_RS22595)

Subsystem: inosine 5'-phosphate degradation